One subsystem of AGORA2 Klebsiella pneumoniae VAKPC276, a genome-scale metabolic model of Klebsiella pneumoniae VAKPC276, version 2.01: 36 reactions and 52 genes.
Reactions are grouped by the subsystem they have in other AGORA2 strains.

- (R)-2,3-Dihydroxy-3-methylpentanoate + NADP+ ⇌ (R)-3-Hydroxy-3-methyl-2-oxopentanoate + H+ + NADPH in the cytoplasm. (R)-2,3-Dihydroxy-3-methylpentanoate:NADP+ oxidoreductase (EC 1.1.1.86), encoded by WP_002883178.1 or HK39_RS26360 or WP_002883178.1 or HK39_RS26360.
- (S)-2-Aceto-2-hydroxybutanoate ⇌ (R)-3-Hydroxy-3-methyl-2-oxopentanoate in the cytoplasm. (S)-2-Aceto-2-hydroxybutanoate isomerase (EC 1.1.1.86, 5.4.99.3), encoded by HK39_RS26360 or WP_002883178.1 or HK39_RS26360 or WP_002883178.1.
- 2 isobutyryl-CoA(4-) + O2 → 2 2-Methylprop-2-enoyl-CoA + 2 H2O in the cytoplasm. acyl-CoA dehydrogenase (Isobutiryl-CoA) (EC 1.3.8.1), encoded by HK39_RS12315 or HK39_RS24985.
- L-2-aminoadipate(1-) + 3 ATP + L-cysteine + H2O + L-valine ⇌ 3 AMP + delta(L-2-Aminoadipyl)-L-cysteinyl-D-valine + 3 H+ + 3 Diphosphate in the cytoplasm. L-2-aminohexanedioate:L-cysteine:L-valine ligase (AMP-forming, valine-inverting), encoded by WP_002916600.1.
- L-leucine ⇌ (3R)-beta-Leucine in the cytoplasm. (2S)-alpha-Leucine 2,3-aminomutase, encoded by WP_002893882.1.
- (R)-2,3-Dihydroxy-3-methylbutanoate → 3-methyl-2-oxobutanoate + H2O in the cytoplasm. dihydroxy-acid dehydratase (2,3-dihydroxy-3-methylbutanoate) (EC 4.2.1.9), encoded by HK39_RS26345 or WP_002883173.1.
- 3-Carboxy-3-hydroxy-4-methylpentanoate + CoA + H+ ⇌ 3-methyl-2-oxobutanoate + Acetyl-CoA + H2O in the cytoplasm. 3-methyl-2-oxobutanoate synthase (EC 2.3.3.13, 4.1.3.12), encoded by WP_002888490.1 or HK39_RS16305 or HK39_RS22220 or WP_002914344.1.
- 2-Oxoglutarate + L-valine ⇌ 3-methyl-2-oxobutanoate + L-glutamate in the cytoplasm. Valine Transaminase (EC 2.6.1.42, 2.6.1.6), encoded by HK39_RS26340.
- Pyruvate + L-valine ⇌ 3-methyl-2-oxobutanoate + L-alanine in the cytoplasm. Valine-pyruvate aminotransferase, reversible (EC 2.6.1.66), encoded by HK39_RS07990.
- 2-Oxoglutarate + L-isoleucine ⇌ 3-methyl-2-oxopentanoate + L-glutamate in the cytoplasm. Isoleucine Transaminase (EC 2.6.1.42), encoded by HK39_RS26340.
- 3-methyl-2-oxopentanoate + CoA + NAD+ → 2-methylbutanoyl-CoA(4-) + CO2 + NADH in the cytoplasm. 2-oxoisovalerate dehydrogenase (acylating; 3-methyl-2-oxopentanoate) (EC 1.2.1.25), no gene assigned.
- 2 2-methylbutanoyl-CoA(4-) + O2 → 2 2-methylcrotonoyl-CoA(4-) + 2 H2O in the cytoplasm. (S)-2-methylbutanoyl-CoA:oxygen 2,3-oxidoreductase (EC 1.3.8.1), encoded by HK39_RS12315 or HK39_RS24985.
- 2-Oxoglutarate + L-leucine ⇌ 4-methyl-2-oxopentanoate + L-glutamate in the cytoplasm. Leucine Transaminase (EC 2.6.1.42, 2.6.1.6, 2.6.1.67), encoded by HK39_RS26340.
- 4-methyl-2-oxopentanoate + CoA + NAD+ ⇌ CO2 + Isovaleryl-CoA + NADH in the cytoplasm. 2-oxoisovalerate dehydrogenase (acylating; 4-methyl-2-oxopentaoate) (EC 1.2.1.25), no gene assigned.
- FAD + Isovaleryl-CoA ⇌ 3-methylbut-2-enoyl-CoA(4-) + FADH2 in the cytoplasm. 3-Methylbutanoyl-CoA:(acceptor) 2,3-oxidoreductase (EC 1.3.8.4), encoded by WP_004152018.1 or WP_004151338.1 or HK39_RS23615 or HK39_RS23605.
- (R)-2,3-Dihydroxy-3-methylpentanoate → 3-methyl-2-oxopentanoate + H2O in the cytoplasm. Dihydroxy-acid dehydratase (2,3-dihydroxy-3-methylpentanoate) (EC 4.2.1.9), encoded by HK39_RS26345 or WP_002883173.1.
- 3-hydroxy-2-methylpropanoate + NAD+ → 2-methyl-3-oxopropanoate + H+ + NADH in the cytoplasm. 3 hydroxyisobutyrate dehydrogenase (EC 1.1.1.31), encoded by WP_002903955.1 or WP_071526697.1 or HK39_RS06960 or HK39_RS19515 or HK39_RS18960 or WP_002903955.1.
- 2-methyl-3-oxopropanoate + CoA + NAD+ → CO2 + NADH + Propanoyl-CoA in the cytoplasm. methylmalonate-semialdehyde dehydrogenase (EC 1.2.1.27), encoded by HK39_RS04160.
- D-erythro-3-Methylmalate + NAD+ → 2-Oxobutanoate + CO2 + NADH in the cytoplasm. (2R,3S)-3-methylmalate:NAD+ oxidoreductase, encoded by WP_002888487.1 or HK39_RS22225.
- 2-Oxobutanoate + Hydroxy ethyl Thiamin diphosphate ⇌ (S)-2-Aceto-2-hydroxybutanoate + Thiamine diphosphate in the cytoplasm. (S)-2-Aceto-2-hydroxybutanoate pyruvate-lyase (carboxylating) (EC 2.2.1.6), encoded by ((HK39_RS22200 or WP_002888536.1 or HK39_RS24310 or HK39_RS26335) and (HK39_RS22205 or HK39_RS26330 or HK39_RS24315)) or WP_004151180.1 or WP_002915043.1.
- H+ + Pyruvate + Thiamine diphosphate → CO2 + Hydroxy ethyl Thiamin diphosphate in the cytoplasm. pyruvatethiamin diphosphate acetaldehydetransferase (EC 2.2.1.6), encoded by HK39_RS18865 or ((HK39_RS22205 or HK39_RS26330 or HK39_RS24315) and (WP_002888536.1 or HK39_RS24310 or HK39_RS26335 or HK39_RS22200)) or HK39_RS19490 or HK39_RS22020 or WP_004151180.1 or WP_002915043.1 or HK39_RS18865.
- (S)-2-Acetolactate + Thiamine diphosphate ⇌ Hydroxy ethyl Thiamin diphosphate + Pyruvate in the cytoplasm. 2-Acetolactate pyruvate-lyase (carboxylating) (EC 2.2.1.6), encoded by ((HK39_RS24315 or HK39_RS26330 or HK39_RS22205) and (WP_002888536.1 or HK39_RS24310 or HK39_RS26335 or HK39_RS22200)) or HK39_RS19490 or WP_002915043.1 or WP_004151180.1.
- H+ + 2 Pyruvate → (S)-2-Acetolactate + CO2 in the cytoplasm. acetolactate synthase (EC 2.2.1.6), encoded by WP_004151180.1 or WP_002915043.1.
- (S)-2-Acetolactate ⇌ 2-Oxo-3-hydroxyisovalerate in the cytoplasm. (S)-2-Acetolactate isomerase (EC 5.4.99.3, 1.1.1.86), encoded by HK39_RS26360 or WP_002883178.1.
- (R)-2,3-Dihydroxy-3-methylbutanoate + NADP+ ⇌ 2-Oxo-3-hydroxyisovalerate + H+ + NADPH in the cytoplasm. ketol-acid reductoisomerase (2,3-dihydroxy-3-methylbutanoate) (EC 1.1.1.86), encoded by WP_002883178.1 or HK39_RS26360 or HK39_RS26360 or WP_002883178.1.
- (R)-2,3-Dihydroxy-3-methylbutanoate + NADP+ ⇌ (S)-2-Acetolactate + H+ + NADPH in the cytoplasm. ketol-acid reductoisomerase (2,3-dihydroxy-3-methylbutanoate) (EC 1.1.1.86), encoded by WP_002883178.1 or HK39_RS26360 or HK39_RS26360 or WP_002883178.1.
- S-Acetyldihydrolipoamide + Thiamine diphosphate → Hydroxy ethyl Thiamin diphosphate + lipoamide in the cytoplasm. Lipoamide synthase (EC 1.2.4.1), encoded by HK39_RS22020.
- 3-Carboxy-2-hydroxy-4-methylpentanoate + NAD+ ⇌ 3-Carboxy-4-methyl-2-oxopentanoate + H+ + NADH in the cytoplasm. 3-isopropylmalate dehydrogenase (EC 1.1.1.85), encoded by HK39_RS22225 or WP_002888487.1 or WP_002888487.1 or HK39_RS22225.
- 3-Carboxy-4-methyl-2-oxopentanoate + H+ → 4-methyl-2-oxopentanoate + CO2 in the cytoplasm. 2-Oxo-4-methyl-3-carboxypentanoate decarboxylation (EC 1.1.1.85), encoded by HK39_RS22225 or WP_002888487.1.
- 3-Carboxy-2-hydroxy-4-methylpentanoate ⇌ 2-Isopropylmaleate + H2O in the cytoplasm. 3-isopropylmalate dehydratase (EC 4.2.1.33), encoded by HK39_RS07710 or HK39_RS22235 or WP_002888481.1 or HK39_RS22230 or WP_002888484.1 or ((HK39_RS22235 or HK39_RS07710 or WP_002888481.1) and (HK39_RS22230 or WP_002888484.1)).
- 2-Isopropylmaleate + H2O ⇌ 3-Carboxy-3-hydroxy-4-methylpentanoate in the cytoplasm. 2-isopropylmalate hydratase (EC 4.2.1.33), encoded by HK39_RS22235 or HK39_RS07710 or WP_002888481.1 or HK39_RS22230 or WP_002888484.1 or ((WP_002888481.1 or HK39_RS07710 or HK39_RS22235) and (WP_002888484.1 or HK39_RS22230)).
- 2-methylacetoacetyl-CoA(4-) + CoA → Acetyl-CoA + Propanoyl-CoA in the cytoplasm. 2-Methylacetyl-CoA thiolase (EC 2.3.1.16), encoded by HK39_RS18955 or WP_004151639.1 or HK39_RS01930 or HK39_RS02440 or HK39_RS19520 or HK39_RS06955.
- L-erythro-3-Methylmalyl-CoA ⇌ H2O + H+ + Mesaconyl-CoA in the cytoplasm. (2R,3S)-2-methylmalyl-CoA hydro-lyase (2-methylfumaryl-CoA-forming), encoded by HK39_RS06960 or HK39_RS18960.
- CoA + NAD+ + Propanal → H+ + NADH + Propanoyl-CoA in the cytoplasm. methylmalonate-semialdehyde dehydrogenase (propanol) (EC 1.2.1.27), encoded by HK39_RS02715.
- CoA + 3-oxopropanoate + NAD+ → Acetyl-CoA + CO2 + NADH in the cytoplasm. methylmalonate-semialdehyde dehydrogenase (malonic semialdehyde) (EC 1.2.1.27), encoded by HK39_RS04160.
- Acetoacetate + Succinyl-CoA → Acetoacetyl-CoA + Succinate in the cytoplasm. 3-oxoacid CoA-transferase (Succinyl-CoA: acetoacetate) (EC 2.8.3.5), encoded by HK39_RS19525 or HK39_RS19530.

Genes: WP_002883178.1, HK39_RS26360, WP_002888490.1, HK39_RS16305, HK39_RS22220, WP_002914344.1, HK39_RS22200, WP_002888536.1, HK39_RS24310, HK39_RS26335, HK39_RS22205, HK39_RS26330, HK39_RS24315, WP_004151180.1, WP_002915043.1, HK39_RS18865, HK39_RS19490, HK39_RS22020, HK39_RS12315, HK39_RS24985, WP_004152018.1, WP_004151338.1, HK39_RS23615, HK39_RS23605, WP_002916600.1, WP_002893882.1, HK39_RS26345, WP_002883173.1, WP_002903955.1, WP_071526697.1, HK39_RS06960, HK39_RS19515, HK39_RS18960, HK39_RS26340, WP_002888487.1, HK39_RS22225, HK39_RS07710, HK39_RS22235, WP_002888481.1, HK39_RS22230, WP_002888484.1, HK39_RS18955, WP_004151639.1, HK39_RS01930, HK39_RS02440, HK39_RS19520, HK39_RS06955, HK39_RS04160, HK39_RS02715, HK39_RS19525, HK39_RS19530, HK39_RS07990

Subsystem: Valine, leucine, and isoleucine metabolism